One subsystem of iTcru (maureencarey/paradigm), a genome-scale metabolic model of an organism or community that the file does not name: 16 reactions.
The model file names no subsystems; reactions are grouped by the subsystem or pathway that their identifiers have in BiGG, VMH, KEGG or MetaCyc, so a group may be only a fragment of its pathway.

1. 2-acyl-glycerophospho-glycerol acyltransferase (n-C12:0)
   2-Acyl-sn-glycero-3-phosphoglycerol (n-C12:0) + ATP + Dodecanoate (n-C12:0) → AMP + Phosphatidylglycerol (didodecanoyl, n-C12:0) + Diphosphate  (cytoplasm)

2. 2-acyl-glycerophospho-glycerol acyltransferase (n-C14:1)
   2-Acyl-sn-glycero-3-phosphoglycerol (n-C14:1) + ATP + Tetradecenoate (n-C14:1) → AMP + Phosphatidylglycerol (ditetradec-7-enoyl, n-C14:1) + Diphosphate  (cytoplasm)

3. 2-acyl-glycerophospho-glycerol acyltransferase (n-C18:0)
   2-Acyl-sn-glycero-3-phosphoglycerol (n-C18:0) + ATP + Octadecanoate (n-C18:0) → AMP + Phosphatidylglycerol (dioctadecanoyl, n-C18:0) + Diphosphate  (cytoplasm)

4. 2-acyl-glycerophospho-ethanolamine acyltransferase (n-C14:0)
   2-Acyl-sn-glycero-3-phosphoethanolamine (n-C14:0) + ATP + Tetradecanoate (n-C14:0) → AMP + Phosphatidylethanolamine (ditetradecanoyl, n-C14:0) + Diphosphate  (cytoplasm)

5. 2-acyl-glycerophospho-ethanolamine acyltransferase (n-C16:0), EC 2.3.1.40
   2-Acyl-sn-glycero-3-phosphoethanolamine (n-C16:0) + ATP + Hexadecanoate (n-C16:0) → AMP + Phosphatidylethanolamine (dihexadecanoyl, n-C16:0) + Diphosphate  (cytoplasm)

6. 2-acyl-glycerophospho-glycerol acyltransferase (n-C16:1)
   2-Acyl-sn-glycero-3-phosphoglycerol (n-C16:1) + ATP + Hexadecenoate (n-C16:1) → AMP + Phosphatidylglycerol (dihexadec-9-enoyl, n-C16:1) + Diphosphate  (cytoplasm)

7. 2-acyl-glycerophospho-ethanolamine acyltransferase (n-C14:1)
   2-Acyl-sn-glycero-3-phosphoethanolamine (n-C14:1) + ATP + Tetradecenoate (n-C14:1) → AMP + Phosphatidylethanolamine (ditetradec-7-enoyl, n-C14:1) + Diphosphate  (cytoplasm)

8. 2-acyl-glycerophospho-glycerol acyltransferase (n-C16:0)
   2-Acyl-sn-glycero-3-phosphoglycerol (n-C16:0) + ATP + Hexadecanoate (n-C16:0) → AMP + Phosphatidylglycerol (dihexadecanoyl, n-C16:0) + Diphosphate  (cytoplasm)

9. 2-acyl-glycerophospho-ethanolamine acyltransferase (n-C12:0)
   2-Acyl-sn-glycero-3-phosphoethanolamine (n-C12:0) + ATP + Dodecanoate (n-C12:0) → AMP + Phosphatidylethanolamine (didodecanoyl, n-C12:0) + Diphosphate  (cytoplasm)

10. 2-acyl-glycerophospho-ethanolamine acyltransferase (n-C16:1)
   2-Acyl-sn-glycero-3-phosphoethanolamine (n-C16:1) + ATP + Hexadecenoate (n-C16:1) → AMP + Phosphatidylethanolamine (dihexadec-9enoyl, n-C16:1) + Diphosphate  (cytoplasm)

11. 2-acyl-glycerophospho-ethanolamine acyltransferase (n-C18:0), EC 2.3.1.40
   2-Acyl-sn-glycero-3-phosphoethanolamine (n-C18:0) + ATP + Octadecanoate (n-C18:0) → AMP + Phosphatidylethanolamine (dioctadecanoyl, n-C18:0) + Diphosphate  (cytoplasm)

12. 2-acyl-glycerophospho-ethanolamine acyltransferase (n-C18:1)
   2-Acyl-sn-glycero-3-phosphoethanolamine (n-C18:1) + ATP + Octadecenoate (n-C18:1) → AMP + Phosphatidylethanolamine (dioctadec-11-enoyl, n-C18:1) + Diphosphate  (cytoplasm)

13. 2-acyl-glycerophospho-glycerol acyltransferase (n-C14:0)
   2-Acyl-sn-glycero-3-phosphoglycerol (n-C14:0) + ATP + Tetradecanoate (n-C14:0) → AMP + Phosphatidylglycerol (ditetradecanoyl, n-C14:0) + Diphosphate  (cytoplasm)

14. 2-acyl-glycerophospho-glycerol acyltransferase (n-C18:1)
   2-Acyl-sn-glycero-3-phosphoglycerol (n-C18:1) + ATP + Octadecenoate (n-C18:1) → AMP + Phosphatidylglycerol (dioctadec-11-enoyl, n-C18:1) + Diphosphate  (cytoplasm)

15. Glycerol-3-phosphate oxidase, EC 1.1.3.21
   Dihydroxyacetone phosphate + Hydrogen peroxide → Glycerol 3-phosphate + O2  (cytoplasm)

16. Glycerol 3 phosphate dehydrogenase  menaquinone 7
   Glycerol 3-phosphate + Menaquinone 7 → Dihydroxyacetone phosphate + Menaquinol 7  (cytoplasm)

Subsystem: Glycerophospholipid metabolism